One subsystem of Renz2020 - GEM of Human alveolar macrophage with SARS-CoV-2 (MSBIDynamics/HMPV-Host-VBOF), a genome-scale metabolic model of an organism or community that the file does not name: 8 reactions.
The model file names no subsystems; reactions are grouped by the subsystem or pathway that their identifiers have in BiGG, VMH, KEGG or MetaCyc, so a group may be only a fragment of its pathway.

reaction | equation | compartment | EC | gene rule | PMID
Previtamin D3 formation | Cholesta-5,7-dien-3beta-ol ⇌ Previtamin D3 | cytoplasm | - | - | -
Lumisterol 3 formation | Previtamin D3 ⇌ Lumisterol 3 | cytoplasm | - | - | -
Tachysterol 3 formation | Previtamin D3 ⇌ Tachysterol 3 | cytoplasm | - | - | -
Vitamin D3 formation | Previtamin D3 ⇌ Calciol; (+)-Vitamin D3 | cytoplasm | - | - | -
Vitamin D-25-hydroxylase (D2) | H+ + NADPH + O2 + Vitamin D2; ergocalciferol → 25-Hydroxyvitamin D2 + H2O + NADP+ | mitochondrion | - | - | -
1-alpha-Vitamin D-25-hydroxylase (D2) | 25-Hydroxyvitamin D2 + H+ + NADPH + O2 → 1-alpha,25-Dihydroxyvitamin D2 + H2O + NADP+ | mitochondrion | - | - | -
Vitamin D-25-hydroxylase (D3) | H+ + NADPH + O2 + Calciol; (+)-Vitamin D3 → 25-Hydroxyvitamin D3 + H2O + NADP+ | mitochondrion | 1.14.13.159 | - | -
1-alpha-Vitamin D-25-hydroxylase (D3) | 25-Hydroxyvitamin D3 + H+ + NADPH + O2 → 1-alpha,25-Dihydroxyvitamin D3 + H2O + NADP+ | mitochondrion | - | - | -

Subsystem: Vitamin D